A KEGG organism pathway
Organism: Limnohabitans sp. TEGF004 (Prokaryotes > Bacteria > Betaproteobacteria > Limnohabitans)
Genes are placed on KEGG's reference pathway by orthology. The organism may not use every step.
Only part of this genome's gene assignments is listed here.

[Reaction sequence 1 (genes listed for only part of it)]
Step 1: Tetrahydrofolate <=> 5,10-Methylenetetrahydrofolate. 5,10-Methylenetetrahydrofolate + Glycine + H2O <=> Tetrahydrofolate + L-Serine (R00945, EC 2.1.2.1). Catalysed by glycine hydroxymethyltransferase: glyA (LTEGF4_15590).
Step 2: 5,10-Methylenetetrahydrofolate <=> 5,10-Methenyltetrahydrofolate. 5,10-Methylenetetrahydrofolate + NADP+ <=> 5,10-Methenyltetrahydrofolate + NADPH (R01220, EC 1.5.1.5). Catalysed by methylenetetrahydrofolate dehydrogenase (NADP+) / methenyltetrahydrofolate cyclohydrolase: folD (LTEGF4_10790).
Step 3: 5,10-Methenyltetrahydrofolate <=> 10-Formyltetrahydrofolate. 5,10-Methenyltetrahydrofolate + H2O <=> 10-Formyltetrahydrofolate + H+ (R01655, EC 3.5.4.9). Catalysed by methylenetetrahydrofolate dehydrogenase (NADP+) / methenyltetrahydrofolate cyclohydrolase: folD.
Step 4: 10-Formyltetrahydrofolate <=> Tetrahydrofolate. Reaction R00943.

[Reaction sequence 2 (genes listed for only part of it)]
Step 1: L-Methionine => S-Adenosyl-L-methionine. Orthophosphate + Diphosphate + S-Adenosyl-L-methionine <=> ATP + L-Methionine + H2O (R00177, EC 2.5.1.6). Catalysed by S-adenosylmethionine synthetase: metK (LTEGF4_22690).
Step 2: S-Adenosyl-L-methionine => S-Adenosyl-L-homocysteine. Reaction R04858.
Step 3: S-Adenosyl-L-homocysteine => L-Homocysteine. S-Adenosyl-L-homocysteine + H2O <=> Adenosine + L-Homocysteine (R00192, EC 3.13.2.1). Catalysed by adenosylhomocysteinase: acyH (LTEGF4_22940).
Step 4: L-Serine + L-Homocysteine => L-Cystathionine. Reaction R01290.

[Further reactions]
* 5-Methyltetrahydrofolate <=> Tetrahydrofolate. 5-Methyltetrahydrofolate + L-Homocysteine <=> Tetrahydrofolate + L-Methionine (R00946, EC 2.1.1.13). Catalysed by 5-methyltetrahydrofolate--homocysteine methyltransferase: metH2 (LTEGF4_00310), metH1 (LTEGF4_00370).
* Dihydrofolate <=> Tetrahydrofolate. Tetrahydrofolate + NAD+ <=> Dihydrofolate + NADH + H+ (R00936, EC 1.5.1.3). Catalysed by dihydrofolate reductase: folA (LTEGF4_15890).
* Dihydrofolate <=> Tetrahydrofolate. Tetrahydrofolate + NADP+ <=> Dihydrofolate + NADPH + H+ (R00939, EC 1.5.1.3). Catalysed by dihydrofolate reductase: folA.
* 5,10-Methylenetetrahydrofolate => 5-Methyltetrahydrofolate. 5-Methyltetrahydrofolate + NAD+ <=> 5,10-Methylenetetrahydrofolate + NADH + H+ (R07168, EC 1.5.1.54). Catalysed by methylenetetrahydrofolate reductase (NADH): metF (LTEGF4_22920).
* 5,10-Methenyltetrahydrofolate => Tetrahydrofolate. 5'-Phosphoribosylglycinamide + 5,10-Methenyltetrahydrofolate + H2O <=> 5'-Phosphoribosyl-N-formylglycinamide + Tetrahydrofolate (R04326, EC 2.1.2.2). Catalysed by phosphoribosylglycinamide formyltransferase 1: purN (LTEGF4_20790).
* 10-Formyltetrahydrofolate => Tetrahydrofolate. 10-Formyltetrahydrofolate + H2O <=> Formate + Tetrahydrofolate (R00944, EC 3.5.1.10). Catalysed by formyltetrahydrofolate deformylase: purU (LTEGF4_01760).
* 10-Formyltetrahydrofolate <=> Tetrahydrofolate. 10-Formyltetrahydrofolate + 5'-Phosphoribosylglycinamide <=> Tetrahydrofolate + 5'-Phosphoribosyl-N-formylglycinamide (R04325, EC 2.1.2.2). Catalysed by phosphoribosylglycinamide formyltransferase 1: purN.
* 10-Formyltetrahydrofolate <=> Tetrahydrofolate. 10-Formyltetrahydrofolate + 1-(5'-Phosphoribosyl)-5-amino-4-imidazolecarboxamide <=> Tetrahydrofolate + 1-(5'-Phosphoribosyl)-5-formamido-4-imidazolecarboxamide (R04560, EC 2.1.2.3). Catalysed by phosphoribosylaminoimidazolecarboxamide formyltransferase / IMP cyclohydrolase: purH (LTEGF4_19930).
* Folate => Tetrahydrofolate. Tetrahydrofolate + 2 NAD+ <=> Folate + 2 NADH + 2 H+ (R00937, EC 1.5.1.3). Catalysed by dihydrofolate reductase: folA.
* Folate => Tetrahydrofolate. Tetrahydrofolate + 2 NADP+ <=> Folate + 2 NADPH + 2 H+ (R00940, EC 1.5.1.3). Catalysed by dihydrofolate reductase: folA.
* Folate <=> Dihydrofolate. Dihydrofolate + NAD+ <=> Folate + NADH + H+ (R02235, EC 1.5.1.3). Catalysed by dihydrofolate reductase: folA.
* Folate <=> Dihydrofolate. Dihydrofolate + NADP+ <=> Folate + NADPH + H+ (R02236, EC 1.5.1.3). Catalysed by dihydrofolate reductase: folA.

[Other genes on the map]
* lpdA (LTEGF4_10840): dihydrolipoyl dehydrogenase [K00382; EC 1.8.1.4]
* odhL (LTEGF4_11190): dihydrolipoyl dehydrogenase [K00382; EC 1.8.1.4]
* gcvH (LTEGF4_07920): glycine cleavage system H protein [K02437]

This pathway is One carbon pool by folate - Limnohabitans sp. TEGF004.
KEGG pathway limt00670
Class: Metabolism > Metabolism of cofactors and vitamins
